Polyketide sugar unit biosynthesis - Listeria monocytogenes SLCC2540 (serotype 3b)
KEGG pathway lmot00523
Organism: Listeria monocytogenes SLCC2540 (serotype 3b) (Prokaryotes > Bacteria > Bacilli > Listeria)
Projected from a reference pathway through KEGG orthologs, so not all of it need apply to this organism.
Class: Metabolism > Metabolism of terpenoids and polyketides

dTDP-L-Rha biosynthesis, Glc-1P => dTDP-L-Rha (module M00793, complete in this genome)
(1) D-Glucose 1-phosphate => dTDP-glucose. dTTP + D-Glucose 1-phosphate <=> Diphosphate + dTDP-glucose (R02328, EC 2.7.7.24). Catalysed by glucose-1-phosphate thymidylyltransferase: rfbA (LMOSLCC2540_1078).
(2) dTDP-glucose => dTDP-4-oxo-6-deoxy-D-glucose. dTDP-glucose <=> dTDP-4-oxo-6-deoxy-D-glucose + H2O (R06513, EC 4.2.1.46). Catalysed by dTDP-glucose 4,6-dehydratase: rfbB (LMOSLCC2540_1080).
(3) dTDP-4-oxo-6-deoxy-D-glucose <=> dTDP-4-dehydro-beta-L-rhamnose (R06514, EC 5.1.3.13). Catalysed by dTDP-4-dehydrorhamnose 3,5-epimerase: rfbC (LMOSLCC2540_1079).
(4) dTDP-4-dehydro-beta-L-rhamnose => dTDP-L-rhamnose. dTDP-L-rhamnose + NADP+ <=> dTDP-4-dehydro-beta-L-rhamnose + NADPH + H+ (R02777, EC 1.1.1.133). Catalysed by dTDP-4-dehydrorhamnose reductase: rfbD (LMOSLCC2540_1081).

Modules complete in this genome
dTDP-L-Rha biosynthesis, Glc-1P => dTDP-L-Rha (M00793)
